1262870.0 (lanl/friendlyNets): Folate biosynthesis
Organism: Dialister sp. CAG:486
13 reactions and 9 genes.
The model file names no subsystems; reactions are grouped by the subsystem or pathway that their identifiers have in BiGG, VMH, KEGG or MetaCyc, so a group may be only a fragment of its pathway.

reaction | equation | compartment | EC | gene rule | PMID
rxn02504_c0: 2-amino-4-hydroxy-6-(D-erythro-1,2,3-trihydroxypropyl)-7,8-dihydropteridine glycolaldehyde-lyase | Dihydroneopterin ⇌ Glycolaldehyde + 6-hydroxymethyl dihydropterin | cytosol | 4.1.2.25 | CDA49917.1 | -
rxn02503_c0: ATP:2-amino-4-hydroxy-6-hydroxymethyl-7,8-dihydropteridine 6'-pyrophosphotransferase | ATP + 6-hydroxymethyl dihydropterin → AMP + H+ + 2-Amino-4-hydroxy-6-hydroxymethyl-7-8-dihydropteridinediphosphate | cytosol | 2.7.6.3 | CDA49916.1 | -
rxn02201_c0: 2-amino-4-hydroxy-6-hydroxymethyl-7,8-dihydropteridine-diphosphate:4-aminobenzoate 2-amino-4-hydroxydihydropteridine-6-methenyltransferase | ABEE + 2-Amino-4-hydroxy-6-hydroxymethyl-7-8-dihydropteridinediphosphate → PPi + H+ + Dihydropteroate | cytosol | 2.5.1.15 | CDA50096.1 or CDA49916.1 | -
rxn02200_c0: 2-amino-4-hydroxy-6-hydroxymethyl-7,8-dihydropteridine:4-aminobenzoate 2-amino-4-hydroxydihydropteridine-6-methenyltransferase | ABEE + 6-hydroxymethyl dihydropterin ⇌ H2O + Dihydropteroate | cytosol | 2.5.1.15 | CDA50096.1 or CDA49916.1 | -
rxn01603_c0: 7,8-dihydropteroate:L-glutamate ligase (ADP-forming) | ATP + L-Glutamate + Dihydropteroate → ADP + Phosphate + H+ + Dihydrofolate | cytosol | 6.3.2.12, 6.3.2.17 | CDA50368.1 and CDA50368.1 | -
rxn00302_c0: GTP 8,9-hydrolase | H2O + GTP → Formamidopyrimidine nucleoside triphosphate | cytosol | 3.5.4.16 | CDA50262.1 | -
rxn03419_c0: formamidopyrimidine nucleoside triphosphate amidohydrolase | Formamidopyrimidine nucleoside triphosphate + H2O ⇌ 2,5-Diaminopyrimidine nucleoside triphosphate + Formate + H+ | cytosol | 3.5.4.16 | CDA50262.1 | -
rxn03421_c0: 2,5-Diaminopyrimidine nucleoside triphosphate mutase | 2,5-Diaminopyrimidine nucleoside triphosphate ⇌ 2,5-Diamino-6-(5'-triphosphoryl-3',4'-trihydroxy-2'-oxopentyl)- amino-4-oxopyrimidine | cytosol | 3.5.4.16 | CDA50477.1 or CDA50262.1 | -
rxn03174_c0: 2-Amino-4-hydroxy-6-(erythro-1,2,3-trihydroxypropyl) dihydropteridine triphosphate hydrolase | 2,5-Diamino-6-(5'-triphosphoryl-3',4'-trihydroxy-2'-oxopentyl)- amino-4-oxopyrimidine → 7,8-Dihydroneopterin 3'-triphosphate + H2O | cytosol | 3.5.4.16 | CDA50262.1 or CDA47769.1 | -
rxn07436_c0: 7-aminomethyl-7-carbaguanine:NADP+ oxidoreductase | Base Q + 2 NADP ⇌ 7-Cyano-7-deazaguanine + 2 NADPH + 3 H+ | cytosol | 1.7.1.13 | CDA47729.1 | -
rxn01257_c0: chorismate:L-glutamine aminotransferase | L-Glutamine + Chorismate → L-Glutamate + ADC | cytosol | 2.6.1.85 | - | -
rxn00689_c0: Tetrahydrofolate:L-glutamate gamma-ligase (ADP-forming) | ATP + L-Glutamate + Tetrahydrofolate → THF-L-glutamate + ADP + Phosphate + H+ | cytosol | 6.3.2.17 | CDA50368.1 | -
rxn03841_c0: 4-amino-4-deoxychorismate pyruvate-lyase | ADC → Pyruvate + H+ + ABEE | cytosol | 4.1.3.38 | CDA50671.1 | -